Reactions with no subsystem in Ruminococcaceae nov ERR1022311
Subsystem of AGORA2 Ruminococcaceae nov ERR1022311, a genome-scale metabolic model of Ruminococcaceae nov ERR1022311, version 2.01. It holds 3 reactions and 5 genes.

reaction | equation | compartment | EC | gene rule | PMID
ATP synthase (four protons for one ATP) | ADP [cytosol] + 4 H+ [extracellular space] + phosphate [cytosol] → ATP [cytosol] + H2O [cytosol] + 3 H+ [cytosol] | several | 3.6.3.14 | unknown gene and ERR1022311.contigs.RAST.CDS.1997 and ERR1022311.contigs.RAST.CDS.2000 and ERR1022311.contigs.RAST.CDS.1999 and unknown genes and ERR1022311.contigs.RAST.CDS.1998 and unknown gene | -
Nitrate reductase (Ubiquinol-8) | 2 H+ [cytosol] + Nitrate [cytosol] + Ubiquinol-8 [cytosol] → H2O [cytosol] + 2 H+ [extracellular space] + Nitrite [cytosol] + Ubiquinone-8 [cytosol] | several | 1.7.99.4 | ERR1022311.contigs.RAST.CDS.1879 and unknown genes | -
bio1 | 0.0030965 10-Formyltetrahydrofolate + 0.0030965 2-Demethylmenaquinone 8 + 0.0030965 5-Methyltetrahydrofolate + 0.0030965 acyl carrier protein + 0.025011 Peptidoglycan polymer (n subunits) + 0.0030965 Adenosylcobalamin + 0.42793 L-alanine + 0.0030965 S-Adenosyl-L-methionine + 0.2467 L-arginine + 0.20083 L-asparagine + 0.20083 L-aspartate + 40.1102 ATP + 0.0030965 calcium(2+) + 0.0030965 Chloride + 0.010648 cardiolipin (tetraoctadecanoyl, n-C18:0) + 0.010648 cardiolipin (14-methyl-hexadecanoyl, anteiso-C17) + 0.010648 cardiolipin (15-methyl-hexadecanoyl, iso-C17) + 0.0030965 CoA + 0.0030965 Co2+ + 0.084104 CTP + 0.0030965 Cu2+ + 0.076147 L-cysteine + 0.019796 dATP + 0.012249 dCTP + 0.012249 dGTP + DNA replication + 0.019796 dTTP + 0.0030965 FAD + 0.0030965 Fe2+ + 0.0030965 Fe3+ + 0.21909 L-glutamine + 0.21909 L-glutamate + 0.50987 Glycine + 0.001806 glycerol teichoic acid (n=45), linked, unsubstituted + 0.001806 glycerol teichoic acid (n=45), linked, D-ala substituted + 0.001806 glycerol teichoic acid (n=45), linked, glucose substituted + 0.0030965 Reduced glutathione + 0.13541 GTP + 35.5403 H2O + 0.079264 L-histidine + 0.2418 L-isoleucine + 0.0030965 potassium + 0.37539 L-leucine + 0.28544 L-lysine + 0.1278 L-methionine + 0.0030965 magnesium + 0.0030965 Mn2+ + 0.0030965 Menaquinone 8 + 0.0030965 NAD+ + 0.0030965 NADP+ + 0.010648 phosphatidylethanolamine (dioctadecanoyl, n-C18:0) + 0.010648 Phosphatidylethanolamine (14-methyl-hexadecanoyl, anteiso-C17) + 0.010648 Phosphatidylethanolamine (15-methyl-hexadecanoyl, iso-C17) + 0.010648 Phosphatidylglycerol (dioctadecanoyl, n-C18:0) + 0.010648 Phosphatidylglycerol (14-methyl-hexadecanoyl, anteiso-C17) + 0.010648 Phosphatidylglycerol (15-methyl-hexadecanoyl, iso-C17) + 0.15452 L-phenylalanine + 0.0030965 Protoheme + 0.18435 L-proline + Protein biosynthesis + 0.0030965 Putrescine + 0.0030965 Pyridoxal 5-phosphate + 0.0030965 Ubiquinone-8 + 0.0030965 Riboflavin + RNA transcription + 0.17946 L-serine + 0.0030965 Siroheme + 0.0030965 sulfate + 0.0030965 Spermidine + 0.001885 minor teichoic acid (acetylgalactosamine glucose phosphate, n=30) + 0.0030965 5,6,7,8-Tetrahydrofolate + 0.0030965 Thiamine diphosphate + 0.21107 L-threonine + 0.047202 L-tryptophan + 0.12068 L-tyrosine + 0.025011 Undecaprenyl diphosphate + 0.090832 UTP + 0.35223 L-valine + 0.0030965 Zinc → 0.025011 Peptidoglycan polymer (n-1 subunits) + 40 ADP + 0.0030965 apoprotein + Produced biomass + 0.0030965 Cobinamide + 0.0030965 5,6-Dimethylbenzimidazole + 40 H+ + 39.9969 phosphate + 0.48461 Diphosphate | cytosol | - | - | -

Genes: ERR1022311.contigs.RAST.CDS.1997, ERR1022311.contigs.RAST.CDS.2000, ERR1022311.contigs.RAST.CDS.1999, ERR1022311.contigs.RAST.CDS.1998, ERR1022311.contigs.RAST.CDS.1879